lane122s000540_bin.2.p (franciscozorrilla/soil_auxo): Transport, Inner Membrane
Organism: an organism or community that the file does not name
153 reactions and 52 genes.
The model file names no subsystems; reactions are grouped by the subsystem or pathway that their identifiers have in BiGG, VMH, KEGG or MetaCyc, so a group may be only a fragment of its pathway.

- 1,2-Diacyl-sn-glycerol (didodecanoyl, n-C12:0) [periplasm] => 1,2-Diacyl-sn-glycerol (didodecanoyl, n-C12:0) [cytosol]. 1,2 diacylglycerol transport via flipping (periplasm to cytoplasm, n-C12:0), no gene assigned.
- 1,2-Diacyl-sn-glycerol (ditetradecanoyl, n-C14:0) [periplasm] => 1,2-Diacyl-sn-glycerol (ditetradecanoyl, n-C14:0) [cytosol]. 1,2 diacylglycerol transport via flipping (periplasm to cytoplasm, n-C14:0), no gene assigned.
- 1,2-Diacyl-sn-glycerol (ditetradec-7-enoyl, n-C14:1) [periplasm] => 1,2-Diacyl-sn-glycerol (ditetradec-7-enoyl, n-C14:1) [cytosol]. 1,2 diacylglycerol transport via flipping (periplasm to cytoplasm, n-C14:1), no gene assigned.
- 1,2-Diacyl-sn-glycerol (dihexadecanoyl, n-C16:0) [periplasm] => 1,2-Diacyl-sn-glycerol (dihexadecanoyl, n-C16:0) [cytosol]. 1,2 diacylglycerol transport via flipping (periplasm to cytoplasm, n-C16:0), no gene assigned.
- 1,2-Diacyl-sn-glycerol (dihexadec-9-enoyl, n-C16:1) [periplasm] => 1,2-Diacyl-sn-glycerol (dihexadec-9-enoyl, n-C16:1) [cytosol]. 1,2 diacylglycerol transport via flipping (periplasm to cytoplasm, n-C16:1), no gene assigned.
- 1,2-Diacyl-sn-glycerol (dioctadecanoyl, n-C18:0) [periplasm] => 1,2-Diacyl-sn-glycerol (dioctadecanoyl, n-C18:0) [cytosol]. 1,2 diacylglycerol transport via flipping (periplasm to cytoplasm, n-C18:0), no gene assigned.
- 1,2-Diacyl-sn-glycerol (dioctadec-11-enoyl, n-C18:1) [periplasm] => 1,2-Diacyl-sn-glycerol (dioctadec-11-enoyl, n-C18:1) [cytosol]. 1,2 diacylglycerol transport via flipping (periplasm to cytoplasm, n-C18:1), no gene assigned.
- 2,5-diketo-D-gluconate [periplasm] + H+ [periplasm] => 2,5-diketo-D-gluconate [cytosol] + H+ [cytosol]. 2 5 diketo D gluconate transport via proton symport  reversible  periplasm, no gene assigned.
- 2-Acyl-sn-glycero-3-phosphoethanolamine (n-C12:0) [periplasm] => 2-Acyl-sn-glycero-3-phosphoethanolamine (n-C12:0) [cytosol]. 2-Acyl-sn-glycero-3-phosphoethanolamine (n-C12:0) transporter via facilitated diffusion (periplasm), no gene assigned.
- 2-Acyl-sn-glycero-3-phosphoethanolamine (n-C14:1) [periplasm] => 2-Acyl-sn-glycero-3-phosphoethanolamine (n-C14:1) [cytosol]. 2-Acyl-sn-glycero-3-phosphoethanolamine (n-C14:1) transporter via facilitated diffusion (periplasm), no gene assigned.
- 2-Acyl-sn-glycero-3-phosphoethanolamine (n-C16:1) [periplasm] => 2-Acyl-sn-glycero-3-phosphoethanolamine (n-C16:1) [cytosol]. 2-Acyl-sn-glycero-3-phosphoethanolamine (n-C16:1) transporter via facilitated diffusion (periplasm), no gene assigned.
- 2-Acyl-sn-glycero-3-phosphoglycerol (n-C12:0) [periplasm] => 2-Acyl-sn-glycero-3-phosphoglycerol (n-C12:0) [cytosol]. 2-Acyl-sn-glycero-3-phosphoglycerol (n-C12:0) transporter via facilitated diffusion (periplasm), no gene assigned.
- 2-Acyl-sn-glycero-3-phosphoglycerol (n-C14:0) [periplasm] => 2-Acyl-sn-glycero-3-phosphoglycerol (n-C14:0) [cytosol]. 2-Acyl-sn-glycero-3-phosphoglycerol (n-C14:0) transporter via facilitated diffusion (periplasm), no gene assigned.
- 2-Acyl-sn-glycero-3-phosphoglycerol (n-C14:1) [periplasm] => 2-Acyl-sn-glycero-3-phosphoglycerol (n-C14:1) [cytosol]. 2-Acyl-sn-glycero-3-phosphoglycerol (n-C14:1) transporter via facilitated diffusion (periplasm), no gene assigned.
- 2-Acyl-sn-glycero-3-phosphoglycerol (n-C16:0) [periplasm] => 2-Acyl-sn-glycero-3-phosphoglycerol (n-C16:0) [cytosol]. 2-Acyl-sn-glycero-3-phosphoglycerol (n-C16:0) transporter via facilitated diffusion (periplasm), no gene assigned.
- 2-Acyl-sn-glycero-3-phosphoglycerol (n-C16:1) [periplasm] => 2-Acyl-sn-glycero-3-phosphoglycerol (n-C16:1) [cytosol]. 2-Acyl-sn-glycero-3-phosphoglycerol (n-C16:1) transporter via facilitated diffusion (periplasm), no gene assigned.
- 2-Acyl-sn-glycero-3-phosphoglycerol (n-C18:0) [periplasm] => 2-Acyl-sn-glycero-3-phosphoglycerol (n-C18:0) [cytosol]. 2-Acyl-sn-glycero-3-phosphoglycerol (n-C18:0) transporter via facilitated diffusion (periplasm), no gene assigned.
- 2-Acyl-sn-glycero-3-phosphoglycerol (n-C18:1) [periplasm] => 2-Acyl-sn-glycero-3-phosphoglycerol (n-C18:1) [cytosol]. 2-Acyl-sn-glycero-3-phosphoglycerol (n-C18:1) transporter via facilitated diffusion (periplasm), no gene assigned.
- 2-Dehydro-D-gluconate [periplasm] + H+ [periplasm] => 2-Dehydro-D-gluconate [cytosol] + H+ [cytosol]. 2 ketogluconate transporter, no gene assigned.
- 4-Aminobutanoate [periplasm] + H+ [periplasm] => 4-Aminobutanoate [cytosol] + H+ [cytosol]. 4-aminobutyrate transport in via proton symport (periplasm), encoded by NODE_3_length_989594_cov_103_351941_670.
- N-Acetyl-D-glucosamine [periplasm] + Phosphoenolpyruvate [cytosol] => N-Acetyl-D-glucosamine 6-phosphate [cytosol] + Pyruvate [cytosol]. N-Acetyl-D-glucosamine transport via PEP:Pyr PTS  (periplasm), encoded by NODE_3_length_989594_cov_103_351941_597.
- Acetate [periplasm] + H+ [periplasm] => Acetate [cytosol] + H+ [cytosol]. Acetate transport out via proton symport (periplasm), no gene assigned.
- Adenosine [periplasm] + H+ [periplasm] => Adenosine [cytosol] + H+ [cytosol]. Adenosine transport in via proton symport (periplasm), encoded by NODE_3_length_989594_cov_103_351941_236.
- D-Alanyl-D-alanine [periplasm] + ATP [cytosol] + H2O [cytosol] => ADP [cytosol] + D-Alanyl-D-alanine [cytosol] + H+ [cytosol] + Phosphate [cytosol]. D-alanyl-D-alanine (DalaDala) transport via ABC system (periplasm), encoded by NODE_1_length_1058893_cov_77_315366_788 or (NODE_1_length_1058893_cov_77_315366_787 and NODE_1_length_1058893_cov_77_315366_788) or (NODE_1_length_1058893_cov_77_315366_788 and NODE_1_length_1058893_cov_77_315366_789).
- L-Alanine [periplasm] + H+ [periplasm] => L-Alanine [cytosol] + H+ [cytosol]. L-alanine transport in via proton symport (periplasm), encoded by NODE_4_length_438436_cov_103_358991_375.
- L-Arabinose [cytosol] + H+ [periplasm] => L-Arabinose [periplasm] + H+ [cytosol]. L-arabinose transport via proton antiport (periplasm), encoded by NODE_2_length_1045098_cov_75_010510_917.
- L-Arginine [periplasm] + ATP [cytosol] + H2O [cytosol] => ADP [cytosol] + L-Arginine [cytosol] + H+ [cytosol] + Phosphate [cytosol]. L-arginine transport via ABC system (periplasm) (EC 3.6.3.21), encoded by NODE_3_length_989594_cov_103_351941_555.
- L-Arginine [periplasm] + Ornithine [cytosol] <=> L-Arginine [cytosol] + Ornithine [periplasm]. Arginine/ornithine antiporter (periplasm), encoded by NODE_3_length_989594_cov_103_351941_491.
- ATP [cytosol] + H2O [cytosol] + Ornithine [periplasm] => ADP [cytosol] + H+ [cytosol] + Ornithine [cytosol] + Phosphate [cytosol]. Ornithine transport via ABC system (periplasm) (EC 3.6.3.21), encoded by NODE_3_length_989594_cov_103_351941_555.
- L-Asparagine [periplasm] + H+ [periplasm] => L-Asparagine [cytosol] + H+ [cytosol]. L-asparagine reversible transport via proton symport (periplasm), encoded by NODE_4_length_438436_cov_103_358991_271.
- Arsenate [periplasm] + H+ [periplasm] => Arsenate [cytosol] + H+ [cytosol]. Arsenate reversible transport via symport (periplasm), no gene assigned.
- L-Aspartate [periplasm] + ATP [cytosol] + H2O [cytosol] => ADP [cytosol] + L-Aspartate [cytosol] + H+ [cytosol] + Phosphate [cytosol]. L-aspartate transport via ABC system (periplasm) (EC 3.6.3.21), encoded by NODE_5_length_308367_cov_102_407451_154.
- Beta-Alanine [periplasm] + H+ [periplasm] => Beta-Alanine [cytosol] + H+ [cytosol]. Beta-alanine transport in via proton symport (periplasm), encoded by NODE_4_length_438436_cov_103_358991_375.
- ATP [cytosol] + Butanesulfonate [periplasm] + H2O [cytosol] => ADP [cytosol] + Butanesulfonate [cytosol] + H+ [cytosol] + Phosphate [cytosol]. Butanesulfonate transport via ABC system (periplasm), encoded by NODE_2_length_1045098_cov_75_010510_1074 or NODE_2_length_1045098_cov_75_010510_1075.
- Butyrate (n-C4:0) [periplasm] + H+ [periplasm] => Butyrate (n-C4:0) [cytosol] + H+ [cytosol]. Butyrate transport via proton symport, reversible (periplasm), no gene assigned.
- Benzoate [periplasm] + H+ [periplasm] => Benzoate [cytosol] + H+ [cytosol]. Benzoate transport in via proton symport (periplasm), no gene assigned.
- Cadmium [cytosol] + H+ [periplasm] + Potassium [periplasm] => Cadmium [periplasm] + H+ [cytosol] + Potassium [cytosol]. Cadmium (Cd+2) transport out via proton antiport (periplasm), encoded by NODE_4_length_438436_cov_103_358991_46 or NODE_5_length_308367_cov_102_407451_85 or (NODE_4_length_438436_cov_103_358991_46 and NODE_5_length_308367_cov_102_407451_85).
- Cellobiose [extracellular space] + Phosphoenolpyruvate [cytosol] => 6-Phospho-beta-D-glucosyl-(1,4)-D-glucose [cytosol] + Pyruvate [cytosol]. Cellobiose transport via PEPPyr PTS, encoded by (NODE_1_length_1058893_cov_77_315366_511 and NODE_1_length_1058893_cov_77_315366_512 and NODE_3_length_989594_cov_103_351941_231) or (NODE_1_length_1058893_cov_77_315366_511 and NODE_1_length_1058893_cov_77_315366_512 and NODE_3_length_989594_cov_103_351941_211 and NODE_3_length_989594_cov_103_351941_212 and NODE_3_length_989594_cov_103_351941_213) or (NODE_1_length_1058893_cov_77_315366_511 and NODE_1_length_1058893_cov_77_315366_512 and NODE_4_length_438436_cov_103_358991_10 and NODE_4_length_438436_cov_103_358991_8 and NODE_4_length_438436_cov_103_358991_9).
- ATP [cytosol] + Cys Gly [periplasm] + H2O [cytosol] => ADP [cytosol] + Cys Gly [cytosol] + H+ [cytosol] + Phosphate [cytosol]. L-Cysteinylglycine (Cys-Gly) transport via ABC system (periplasm), encoded by (NODE_1_length_1058893_cov_77_315366_787 and NODE_1_length_1058893_cov_77_315366_788) or (NODE_1_length_1058893_cov_77_315366_788 and NODE_1_length_1058893_cov_77_315366_789).
- CO2 [periplasm] <=> CO2 [cytosol]. CO2 transporter via diffusion (periplasm), spontaneous (no gene).
- Co2+ [cytosol] + H+ [periplasm] + Potassium [periplasm] => Co2+ [periplasm] + H+ [cytosol] + Potassium [cytosol]. Cobalt transport out via proton antiporter (periplasm), encoded by NODE_4_length_438436_cov_103_358991_46 or NODE_5_length_308367_cov_102_407451_85 or (NODE_4_length_438436_cov_103_358991_46 and NODE_5_length_308367_cov_102_407451_85).
- ATP [cytosol] + L-Carnitine [periplasm] + H2O [cytosol] => ADP [cytosol] + L-Carnitine [cytosol] + H+ [cytosol] + Phosphate [cytosol]. L-carnitine transport via ABC system (periplasm), encoded by NODE_1_length_1058893_cov_77_315366_364.
- ATP [cytosol] + Chromate [periplasm] + H2O [cytosol] => ADP [cytosol] + Chromate [cytosol] + H+ [cytosol] + Phosphate [cytosol]. Chromate transport via ABC system (periplasm), encoded by NODE_4_length_438436_cov_103_358991_386.
- ATP [cytosol] + Copper [periplasm] + H2O [cytosol] => ADP [cytosol] + Copper [cytosol] + H+ [cytosol] + Phosphate [cytosol]. Copper transport via ABC system (periplasm) (EC 3.6.3.4), encoded by NODE_5_length_308367_cov_102_407451_158.
- Hydrogen cyanide [periplasm] + H+ [periplasm] => Hydrogen cyanide [cytosol] + H+ [cytosol]. Cyanate transport via proton symport  periplasm, no gene assigned.
- ATP [cytosol] + L-Cysteine [cytosol] + H2O [cytosol] => ADP [cytosol] + L-Cysteine [periplasm] + H+ [cytosol] + Phosphate [cytosol]. L-cysteine export via ABC system (cytoplasm to periplasm) (EC 3.6.3.21), encoded by NODE_3_length_989594_cov_103_351941_196 and NODE_3_length_989594_cov_103_351941_197.
- L-Cysteine [cytosol] => L-Cysteine [periplasm]. L-cysteine export via facilitated transport, encoded by NODE_3_length_989594_cov_103_351941_671.
- Deoxyadenosine [periplasm] + H+ [periplasm] => Deoxyadenosine [cytosol] + H+ [cytosol]. Deoxyadenosine transport in via proton symport (periplasm), encoded by NODE_3_length_989594_cov_103_351941_236.
- D-Alanine [periplasm] + H+ [periplasm] => D-Alanine [cytosol] + H+ [cytosol]. D-alanine transport in via proton symport (periplasm), encoded by NODE_4_length_438436_cov_103_358991_375.
- Deoxycytidine [periplasm] + H+ [periplasm] => Deoxycytidine [cytosol] + H+ [cytosol]. Deoxycytidine transport in via proton symport (periplasm), encoded by NODE_3_length_989594_cov_103_351941_236.
- Deoxyguanosine [periplasm] + H+ [periplasm] => Deoxyguanosine [cytosol] + H+ [cytosol]. Deoxyguanosine transport in via proton symport (periplasm), encoded by NODE_3_length_989594_cov_103_351941_236.
- Deoxyinosine [periplasm] + H+ [periplasm] => Deoxyinosine [cytosol] + H+ [cytosol]. Deoxyinosine transport in via proton symport (periplasm), encoded by NODE_3_length_989594_cov_103_351941_236.
- H+ [periplasm] + D-Serine [periplasm] => H+ [cytosol] + D-Serine [cytosol]. D-serine transport in via proton symport (periplasm), encoded by NODE_4_length_438436_cov_103_358991_375.
- Deoxyuridine [periplasm] + H+ [periplasm] => Deoxyuridine [cytosol] + H+ [cytosol]. Deoxyuridine transport in via proton symport (periplasm), encoded by NODE_3_length_989594_cov_103_351941_236.
- ATP [cytosol] + Ethanesulfonate [periplasm] + H2O [cytosol] => ADP [cytosol] + Ethanesulfonate [cytosol] + H+ [cytosol] + Phosphate [cytosol]. Ethanesulfonate transport via ABC system (periplasm), encoded by NODE_2_length_1045098_cov_75_010510_1074 or NODE_2_length_1045098_cov_75_010510_1075.
- Ethanol [periplasm] <=> Ethanol [cytosol]. Ethanol reversible transport via diffusion (periplasm), spontaneous (no gene).
- 3-Methylbutanoic acid [periplasm] + ATP [cytosol] + CoA [cytosol] + H+ [periplasm] => AMP [cytosol] + H+ [cytosol] + Isovaleryl-CoA [cytosol] + Diphosphate [cytosol]. Fatty-acid--CoA ligase (isovalerate transport via vectoral Co-A coupling), no gene assigned.
- Iron (Fe3+) [periplasm] + GTP [cytosol] + H2O [cytosol] => Iron (Fe3+) [cytosol] + GDP [cytosol] + H+ [cytosol] + Phosphate [cytosol]. Iron (III) transport via ABC system (GTP) (periplasm), encoded by NODE_2_length_1045098_cov_75_010510_804.
- Enterochelin [cytosol] + H+ [periplasm] => Enterochelin [periplasm] + H+ [cytosol]. Enterochelin transport (secretion), encoded by NODE_5_length_308367_cov_102_407451_253.
- Fructoselysine [periplasm] + H+ [periplasm] => Fructoselysine [cytosol] + H+ [cytosol]. Fructoselysine transport via proton symport (periplasm), no gene assigned.
- D-Fructose [periplasm] + Phosphoenolpyruvate [cytosol] => D-Fructose 6-phosphate [cytosol] + Pyruvate [cytosol]. Fructose transport via PEP:Pyr PTS (f6p generating) (periplasm), encoded by NODE_3_length_989594_cov_103_351941_597.
- D-Fructose [periplasm] + Phosphoenolpyruvate [cytosol] => D-Fructose 1-phosphate [cytosol] + Pyruvate [cytosol]. D-fructose transport via PEP:Pyr PTS (periplasm), encoded by NODE_3_length_989594_cov_103_351941_597.
- ATP [cytosol] + Sn-Glycero-3-phosphocholine [periplasm] + H2O [cytosol] => ADP [cytosol] + Sn-Glycero-3-phosphocholine [cytosol] + H+ [cytosol] + Phosphate [cytosol]. Sn-glycerol-3-phosphocholine transport via ABC system (periplasm), no gene assigned.
- Galactitol [periplasm] + Phosphoenolpyruvate [cytosol] => Galactitol 1-phosphate [cytosol] + Pyruvate [cytosol]. Galactitol transport via PEP:Pyr PTS (periplasm), encoded by NODE_3_length_989594_cov_103_351941_597.
- D-Galacturonate [periplasm] + H+ [periplasm] => D-Galacturonate [cytosol] + H+ [cytosol]. D-galacturonate transport via proton symport, reversible (periplasm), encoded by NODE_5_length_308367_cov_102_407451_149.
- ATP [cytosol] + D-Galactose [periplasm] + H2O [cytosol] => ADP [cytosol] + D-Galactose [cytosol] + H+ [cytosol] + Phosphate [cytosol]. D-galactose transport via ABC system (periplasm) (EC 3.6.3.17), encoded by NODE_3_length_989594_cov_103_351941_920 or NODE_3_length_989594_cov_103_351941_921 or (NODE_3_length_989594_cov_103_351941_920 and NODE_5_length_308367_cov_102_407451_154).
- D-Glucuronate [periplasm] + H+ [periplasm] => D-Glucuronate [cytosol] + H+ [cytosol]. D-glucuronate transport via proton symport, reversible (periplasm), encoded by NODE_5_length_308367_cov_102_407451_149.
- ATP [cytosol] + D-Glucose [periplasm] + H2O [cytosol] => ADP [cytosol] + D-Glucose [cytosol] + H+ [cytosol] + Phosphate [cytosol]. D-glucose transport via ABC system (periplasm) (EC 3.6.3.17), encoded by NODE_3_length_989594_cov_103_351941_921.
- D-Glucose [periplasm] + Phosphoenolpyruvate [cytosol] => D-Glucose 6-phosphate [cytosol] + Pyruvate [cytosol]. D-glucose transport via PEP:Pyr PTS (periplasm), encoded by NODE_3_length_989594_cov_103_351941_597.
- ATP [cytosol] + L-Glutamine [periplasm] + H2O [cytosol] => ADP [cytosol] + L-Glutamine [cytosol] + H+ [cytosol] + Phosphate [cytosol]. L-glutamine transport via ABC system (periplasm) (EC 3.6.3.21), encoded by NODE_3_length_989594_cov_103_351941_662.
- ATP [cytosol] + L-Glutamate [periplasm] + H2O [cytosol] => ADP [cytosol] + L-Glutamate [cytosol] + H+ [cytosol] + Phosphate [cytosol]. L-glutamate transport via ABC system (periplasm) (EC 3.6.3.21), encoded by NODE_5_length_308367_cov_102_407451_154.
- Glycine betaine [cytosol] + H+ [periplasm] => Glycine betaine [periplasm] + H+ [cytosol]. Glycine betaine transport via proton antiport (periplasm), no gene assigned.
- Glycine [periplasm] + H+ [periplasm] => Glycine [cytosol] + H+ [cytosol]. Glycine transport in via proton symport (periplasm), encoded by NODE_4_length_438436_cov_103_358991_375.
- Guanosine [periplasm] + H+ [periplasm] => Guanosine [cytosol] + H+ [cytosol]. Guanosine transport in via proton symport (periplasm), encoded by NODE_3_length_989594_cov_103_351941_236.
- H2O [periplasm] <=> H2O [cytosol]. H2O transport via diffusion (periplasm), spontaneous (no gene).
- Hydrogen [periplasm] <=> Hydrogen [cytosol]. Hydrogen transport diffusion (periplasm), spontaneous (no gene).
- ATP [cytosol] + H2O [cytosol] + L-Histidine [periplasm] => ADP [cytosol] + H+ [cytosol] + L-Histidine [cytosol] + Phosphate [cytosol]. L-histidine transport via ABC system (periplasm) (EC 3.6.3.21), encoded by NODE_3_length_989594_cov_103_351941_555.
- H+ [periplasm] + L-Histidine [periplasm] => H+ [cytosol] + L-Histidine [cytosol]. L-histidine reversible transport via proton symport (periplasm), encoded by NODE_4_length_438436_cov_103_358991_271.
- ATP [cytosol] + H2O [cytosol] + L-Isoleucine [periplasm] => ADP [cytosol] + H+ [cytosol] + L-Isoleucine [cytosol] + Phosphate [cytosol]. L-isoleucine transport via ABC system (periplasm), encoded by NODE_3_length_989594_cov_103_351941_555.
- ATP [cytosol] + H2O [cytosol] + Isethionic acid [periplasm] => ADP [cytosol] + H+ [cytosol] + Isethionic acid [cytosol] + Phosphate [cytosol]. Isethionate transport via ABC system (periplasm), encoded by NODE_2_length_1045098_cov_75_010510_1074 or NODE_2_length_1045098_cov_75_010510_1075.
- L-alanine-L-glutamate [periplasm] + H+ [periplasm] => L-alanine-L-glutamate [cytosol] + H+ [cytosol]. L-alanyl-L-glutamate transport in via proton symport (periplasm), encoded by NODE_4_length_438436_cov_103_358991_213.
- H+ [periplasm] + Lactose [cytosol] => H+ [cytosol] + Lactose [periplasm]. Lactose transport via proton aniport (periplasm), encoded by NODE_2_length_1045098_cov_75_010510_917.
- L-Cysteate [periplasm] + ATP [cytosol] + H2O [cytosol] => L-Cysteate [cytosol] + ADP [cytosol] + H+ [cytosol] + Phosphate [cytosol]. L-cysteate transport via ABC system (periplasm), encoded by NODE_2_length_1045098_cov_75_010510_1074.
- ATP [cytosol] + H2O [cytosol] + L-Leucine [periplasm] => ADP [cytosol] + H+ [cytosol] + L-Leucine [cytosol] + Phosphate [cytosol]. L-leucine transport via ABC system (periplasm), encoded by NODE_3_length_989594_cov_103_351941_555.
- Maltose [periplasm] + Phosphoenolpyruvate [cytosol] => Maltose 6'-phosphate [cytosol] + Pyruvate [cytosol]. Maltose transport via PEP:Pyr PTS (periplasm), encoded by NODE_3_length_989594_cov_103_351941_597.
- D-Mannose [periplasm] + Phosphoenolpyruvate [cytosol] => D-Mannose 6-phosphate [cytosol] + Pyruvate [cytosol]. D-mannose transport via PEP:Pyr PTS (periplasm), encoded by NODE_3_length_989594_cov_103_351941_597.
- H+ [periplasm] + Melibiose [cytosol] => H+ [cytosol] + Melibiose [periplasm]. Melibiose transport in via antiport (periplasm), encoded by NODE_2_length_1045098_cov_75_010510_917.
- ATP [cytosol] + H2O [cytosol] + L-Methionine [periplasm] => ADP [cytosol] + H+ [cytosol] + L-Methionine [cytosol] + Phosphate [cytosol]. L-methionine transport via ABC system (periplasm), encoded by NODE_3_length_989594_cov_103_351941_545 or (NODE_1_length_1058893_cov_77_315366_1010 and NODE_3_length_989594_cov_103_351941_545).
- H+ [periplasm] + S-Methyl-L-methionine [periplasm] => H+ [cytosol] + S-Methyl-L-methionine [cytosol]. S-methylmethionine permease (periplasm), encoded by NODE_4_length_438436_cov_103_358991_271.
- ATP [cytosol] + H2O [cytosol] + Methanesulfonate [periplasm] => ADP [cytosol] + H+ [cytosol] + Methanesulfonate [cytosol] + Phosphate [cytosol]. Methanesulfonate transport via ABC system (periplasm), encoded by NODE_2_length_1045098_cov_75_010510_1074 or NODE_2_length_1045098_cov_75_010510_1075.
- H+ [periplasm] + Potassium [periplasm] + Nickel [cytosol] => H+ [cytosol] + Potassium [cytosol] + Nickel [periplasm]. Nickel transport out via antiport (periplasm), encoded by NODE_4_length_438436_cov_103_358991_46 or NODE_5_length_308367_cov_102_407451_85 or (NODE_4_length_438436_cov_103_358991_46 and NODE_5_length_308367_cov_102_407451_85).
- Formate [cytosol] + Oxalate [periplasm] <=> Formate [periplasm] + Oxalate [cytosol]. Oxalate:Formate antiporter (periplasm), encoded by NODE_4_length_438436_cov_103_358991_364.
- ATP [cytosol] + H2O [cytosol] + 1,2-didodecanoyl-sn-glycerol 3-phosphate [cytosol] => ADP [cytosol] + H+ [cytosol] + 1,2-didodecanoyl-sn-glycerol 3-phosphate [periplasm] + Phosphate [cytosol]. Phosphatidate transport via ABC system (n-C12:0, periplasm), encoded by NODE_3_length_989594_cov_103_351941_348 or NODE_5_length_308367_cov_102_407451_284.
- ATP [cytosol] + H2O [cytosol] + 1,2-ditetradecanoyl-sn-glycerol 3-phosphate [cytosol] => ADP [cytosol] + H+ [cytosol] + 1,2-ditetradecanoyl-sn-glycerol 3-phosphate [periplasm] + Phosphate [cytosol]. Phosphatidate transport via ABC system (n-C14:0, periplasm), encoded by NODE_3_length_989594_cov_103_351941_348 or NODE_5_length_308367_cov_102_407451_284.
- ATP [cytosol] + H2O [cytosol] + 1,2-ditetradec-7-enoyl-sn-glycerol 3-phosphate [cytosol] => ADP [cytosol] + H+ [cytosol] + 1,2-ditetradec-7-enoyl-sn-glycerol 3-phosphate [periplasm] + Phosphate [cytosol]. Phosphatidate transport via ABC system (n-C14:1, periplasm), encoded by NODE_3_length_989594_cov_103_351941_348 or NODE_5_length_308367_cov_102_407451_284.
- ATP [cytosol] + H2O [cytosol] + 1,2-dihexadecanoyl-sn-glycerol 3-phosphate [cytosol] => ADP [cytosol] + H+ [cytosol] + 1,2-dihexadecanoyl-sn-glycerol 3-phosphate [periplasm] + Phosphate [cytosol]. Phosphatidate transport via ABC system (n-C16:0, periplasm), encoded by NODE_3_length_989594_cov_103_351941_348 or NODE_5_length_308367_cov_102_407451_284.
- ATP [cytosol] + H2O [cytosol] + 1,2-dihexadec-9-enoyl-sn-glycerol 3-phosphate [cytosol] => ADP [cytosol] + H+ [cytosol] + 1,2-dihexadec-9-enoyl-sn-glycerol 3-phosphate [periplasm] + Phosphate [cytosol]. Phosphatidate transport via ABC system (n-C16:1, periplasm), encoded by NODE_3_length_989594_cov_103_351941_348 or NODE_5_length_308367_cov_102_407451_284.
- ATP [cytosol] + H2O [cytosol] + 1,2-dioctadecanoyl-sn-glycerol 3-phosphate [cytosol] => ADP [cytosol] + H+ [cytosol] + 1,2-dioctadecanoyl-sn-glycerol 3-phosphate [periplasm] + Phosphate [cytosol]. Phosphatidate transport via ABC system (n-C18:0, periplasm), encoded by NODE_3_length_989594_cov_103_351941_348 or NODE_5_length_308367_cov_102_407451_284.
- ATP [cytosol] + H2O [cytosol] + 1,2-dioctadec-11-enoyl-sn-glycerol 3-phosphate [cytosol] => ADP [cytosol] + H+ [cytosol] + 1,2-dioctadec-11-enoyl-sn-glycerol 3-phosphate [periplasm] + Phosphate [cytosol]. Phosphatidate transport via ABC system (n-C18:1, periplasm), encoded by NODE_3_length_989594_cov_103_351941_348 or NODE_5_length_308367_cov_102_407451_284.
- ATP [cytosol] + H2O [cytosol] + Phosphatidylethanolamine (didodecanoyl, n-C12:0) [cytosol] => ADP [cytosol] + H+ [cytosol] + Phosphatidylethanolamine (didodecanoyl, n-C12:0) [periplasm] + Phosphate [cytosol]. Phosphatidylethanolamine transport via ABC system (n-C12:0, periplasm), encoded by NODE_3_length_989594_cov_103_351941_348 or NODE_5_length_308367_cov_102_407451_284.
- ATP [cytosol] + H2O [cytosol] + Phosphatidylethanolamine (ditetradec-7-enoyl, n-C14:1) [cytosol] => ADP [cytosol] + H+ [cytosol] + Phosphatidylethanolamine (ditetradec-7-enoyl, n-C14:1) [periplasm] + Phosphate [cytosol]. Phosphatidylethanolamine transport via ABC system (n-C14:1, periplasm), encoded by NODE_3_length_989594_cov_103_351941_348 or NODE_5_length_308367_cov_102_407451_284.
- ATP [cytosol] + H2O [cytosol] + Phosphatidylethanolamine (dihexadec-9enoyl, n-C16:1) [cytosol] => ADP [cytosol] + H+ [cytosol] + Phosphatidylethanolamine (dihexadec-9enoyl, n-C16:1) [periplasm] + Phosphate [cytosol]. Phosphatidylethanolamine transport via ABC system (n-C16:1, periplasm), encoded by NODE_3_length_989594_cov_103_351941_348 or NODE_5_length_308367_cov_102_407451_284.
- ATP [cytosol] + H2O [cytosol] + Phosphatidylglycerol (didodecanoyl, n-C12:0) [cytosol] => ADP [cytosol] + H+ [cytosol] + Phosphatidylglycerol (didodecanoyl, n-C12:0) [periplasm] + Phosphate [cytosol]. Phosphatidylglycerol transport via ABC system (n-C12:0, periplasm), encoded by NODE_3_length_989594_cov_103_351941_348 or NODE_5_length_308367_cov_102_407451_284.
- ATP [cytosol] + H2O [cytosol] + Phosphatidylglycerol (ditetradecanoyl, n-C14:0) [cytosol] => ADP [cytosol] + H+ [cytosol] + Phosphatidylglycerol (ditetradecanoyl, n-C14:0) [periplasm] + Phosphate [cytosol]. Phosphatidylglycerol transport via ABC system (n-C14:0, periplasm), encoded by NODE_3_length_989594_cov_103_351941_348 or NODE_5_length_308367_cov_102_407451_284.
- ATP [cytosol] + H2O [cytosol] + Phosphatidylglycerol (ditetradec-7-enoyl, n-C14:1) [cytosol] => ADP [cytosol] + H+ [cytosol] + Phosphatidylglycerol (ditetradec-7-enoyl, n-C14:1) [periplasm] + Phosphate [cytosol]. Phosphatidylglycerol transport via ABC system (n-C14:1, periplasm), encoded by NODE_3_length_989594_cov_103_351941_348 or NODE_5_length_308367_cov_102_407451_284.
- ATP [cytosol] + H2O [cytosol] + Phosphatidylglycerol (dihexadecanoyl, n-C16:0) [cytosol] => ADP [cytosol] + H+ [cytosol] + Phosphatidylglycerol (dihexadecanoyl, n-C16:0) [periplasm] + Phosphate [cytosol]. Phosphatidylglycerol transport via ABC system (n-C16:0, periplasm), encoded by NODE_3_length_989594_cov_103_351941_348 or NODE_5_length_308367_cov_102_407451_284.
- ATP [cytosol] + H2O [cytosol] + Phosphatidylglycerol (dihexadec-9-enoyl, n-C16:1) [cytosol] => ADP [cytosol] + H+ [cytosol] + Phosphatidylglycerol (dihexadec-9-enoyl, n-C16:1) [periplasm] + Phosphate [cytosol]. Phosphatidylglycerol transport via ABC system (n-C16:1, periplasm), encoded by NODE_3_length_989594_cov_103_351941_348 or NODE_5_length_308367_cov_102_407451_284.
- ATP [cytosol] + H2O [cytosol] + Phosphatidylglycerol (dioctadecanoyl, n-C18:0) [cytosol] => ADP [cytosol] + H+ [cytosol] + Phosphatidylglycerol (dioctadecanoyl, n-C18:0) [periplasm] + Phosphate [cytosol]. Phosphatidylglycerol transport via ABC system (n-C18:0, periplasm), encoded by NODE_3_length_989594_cov_103_351941_348 or NODE_5_length_308367_cov_102_407451_284.
- ATP [cytosol] + H2O [cytosol] + Phosphatidylglycerol (dioctadec-11-enoyl, n-C18:1) [cytosol] => ADP [cytosol] + H+ [cytosol] + Phosphatidylglycerol (dioctadec-11-enoyl, n-C18:1) [periplasm] + Phosphate [cytosol]. Phosphatidylglycerol transport via ABC system (n-C18:1, periplasm), encoded by NODE_3_length_989594_cov_103_351941_348 or NODE_5_length_308367_cov_102_407451_284.
- H+ [periplasm] + L-Phenylalanine [periplasm] => H+ [cytosol] + L-Phenylalanine [cytosol]. L-phenylalanine reversible transport via proton symport (periplasm), encoded by NODE_4_length_438436_cov_103_358991_271.
- H+ [periplasm] + Propionate (n-C3:0) [periplasm] => H+ [cytosol] + Propionate (n-C3:0) [cytosol]. H+/Propionate symporter (periplasm), no gene assigned.
- H+ [periplasm] + 1-Propanol [periplasm] => H+ [cytosol] + 1-Propanol [cytosol]. Propanol transport in via proton symport (periplasm), no gene assigned.
- ATP [cytosol] + H2O [cytosol] + L-Proline [periplasm] => ADP [cytosol] + H+ [cytosol] + Phosphate [cytosol] + L-Proline [cytosol]. L-proline transport via ABC system (periplasm), encoded by NODE_1_length_1058893_cov_77_315366_364.
- ATP [cytosol] + H2O [cytosol] + Putrescine [periplasm] => ADP [cytosol] + H+ [cytosol] + Phosphate [cytosol] + Putrescine [cytosol]. Putrescine transport via ABC system (periplasm) (EC 3.6.3.31), encoded by NODE_4_length_438436_cov_103_358991_386.
- H+ [periplasm] + Pyruvate [periplasm] => H+ [cytosol] + Pyruvate [cytosol]. Pyruvate reversible transport via proton symport (periplasm), no gene assigned.
- ATP [cytosol] + H2O [cytosol] + D-Ribose [periplasm] => ADP [cytosol] + H+ [cytosol] + Phosphate [cytosol] + D-Ribose [cytosol]. D-ribose transport via ABC system (periplasm) (EC 3.6.3.17), encoded by NODE_1_length_1058893_cov_77_315366_681 or NODE_3_length_989594_cov_103_351941_920 or NODE_5_length_308367_cov_102_407451_154 or (NODE_3_length_989594_cov_103_351941_920 and NODE_5_length_308367_cov_102_407451_154).
- ATP [cytosol] + H2O [cytosol] + Salmochelin-S4 [cytosol] => ADP [cytosol] + H+ [cytosol] + Phosphate [cytosol] + Salmochelin-S4 [periplasm]. Salmochelin S4 transport via ABC system periplasm, no gene assigned.
- Phosphoenolpyruvate [cytosol] + D-Sorbitol [periplasm] => Pyruvate [cytosol] + D-Sorbitol 6-phosphate [cytosol]. D-sorbitol transport via PEP:Pyr PTS (periplasm), encoded by NODE_3_length_989594_cov_103_351941_597.
- ATP [cytosol] + H2O [cytosol] + Sulfite [periplasm] => ADP [cytosol] + H+ [cytosol] + Phosphate [cytosol] + Sulfite [cytosol]. Sulfite transport via ABC system (periplasm), encoded by NODE_4_length_438436_cov_103_358991_386.
- Phosphoenolpyruvate [cytosol] + Sucrose [periplasm] => Pyruvate [cytosol] + Sucrose 6-phosphate [cytosol]. Sucrose transport via PEP:Pyr  (periplasm), encoded by NODE_3_length_989594_cov_103_351941_597.
- ATP [cytosol] + H2O [cytosol] + Sulfoacetate [periplasm] => ADP [cytosol] + H+ [cytosol] + Phosphate [cytosol] + Sulfoacetate [cytosol]. Sulfoacetate transport via ABC system (periplasm), encoded by NODE_2_length_1045098_cov_75_010510_1074 or NODE_2_length_1045098_cov_75_010510_1075.
- ATP [cytosol] + H2O [cytosol] + Taurine [periplasm] => ADP [cytosol] + H+ [cytosol] + Phosphate [cytosol] + Taurine [cytosol]. Taurine transport via ABC system (periplasm) (EC 3.6.3.36), encoded by NODE_2_length_1045098_cov_75_010510_1074.
- Thiocyanate [periplasm] <=> Thiocyanate [cytosol]. Thiocyanate transport via diffusion  periplasm to periplasm, spontaneous (no gene).
- H+ [periplasm] + Thymidine [periplasm] => H+ [cytosol] + Thymidine [cytosol]. Thymidine transport in via proton symport (periplasm), encoded by NODE_3_length_989594_cov_103_351941_236.
- Phosphoenolpyruvate [cytosol] + Trehalose [periplasm] => Pyruvate [cytosol] + Alpha,alpha'-Trehalose 6-phosphate [cytosol]. Trehalose transport via PEP:Pyr PTS (periplasm) (EC 2.7.1.69), encoded by NODE_3_length_989594_cov_103_351941_597.
- H+ [periplasm] + L-Tryptophan [periplasm] => H+ [cytosol] + L-Tryptophan [cytosol]. L-tryptophan reversible transport via proton symport (periplasm), encoded by NODE_4_length_438436_cov_103_358991_271.
- H+ [periplasm] + L-Tyrosine [periplasm] => H+ [cytosol] + L-Tyrosine [cytosol]. L-tyrosine reversible transport via proton symport (periplasm), encoded by NODE_4_length_438436_cov_103_358991_271.
- ATP [cytosol] + H2O [cytosol] + L-Valine [periplasm] => ADP [cytosol] + H+ [cytosol] + Phosphate [cytosol] + L-Valine [cytosol]. L-valine transport via ABC system (periplasm), encoded by NODE_3_length_989594_cov_103_351941_555.
- H+ [periplasm] + D-Xylose [periplasm] => H+ [cytosol] + D-Xylose [cytosol]. D-xylose transport in via proton symport (periplasm), encoded by NODE_1_length_1058893_cov_77_315366_870.
- H+ [periplasm] + Potassium [periplasm] + Zinc [cytosol] => H+ [cytosol] + Potassium [cytosol] + Zinc [periplasm]. Zinc transport out via antiport (periplasm), encoded by NODE_4_length_438436_cov_103_358991_46 or NODE_5_length_308367_cov_102_407451_85 or (NODE_4_length_438436_cov_103_358991_46 and NODE_5_length_308367_cov_102_407451_85).
- 1,5-Diaminopentane [cytosol] + H+ [periplasm] + L-Lysine [periplasm] => 1,5-Diaminopentane [periplasm] + H+ [cytosol] + L-Lysine [cytosol]. Lysine/Cadaverine antiporter (periplasm), no gene assigned.
- H+ [periplasm] + L-Lysine [cytosol] => H+ [cytosol] + L-Lysine [periplasm]. L-lysine transport out via proton antiport (cytoplasm to periplasm), encoded by NODE_2_length_1045098_cov_75_010510_718.
- ATP [cytosol] + H2O [cytosol] + L-Lysine [periplasm] => ADP [cytosol] + H+ [cytosol] + L-Lysine [cytosol] + Phosphate [cytosol]. L-lysine transport via ABC system (periplasm) (EC 3.6.3.21), encoded by NODE_3_length_989594_cov_103_351941_555.
- ATP [cytosol] + D-Carnitine [periplasm] + H2O [cytosol] => ADP [cytosol] + D-Carnitine [cytosol] + H+ [cytosol] + Phosphate [cytosol]. D-carnitine transport via ABC system (periplasm), encoded by NODE_1_length_1058893_cov_77_315366_364.
- D-Carnitine [cytosol] + L-Carnitine [periplasm] => D-Carnitine [periplasm] + L-Carnitine [cytosol]. L-carnitine/D-carnitine antiporter (periplasm), no gene assigned.
- D Arabinose [periplasm] + H+ [periplasm] => D Arabinose [cytosol] + H+ [cytosol]. D-arabinose transport via proton symport (periplasm), no gene assigned.
- D Arabinose [cytosol] + H+ [periplasm] => D Arabinose [periplasm] + H+ [cytosol]. D-arabinose transport via proton antiport (periplasm), encoded by NODE_2_length_1045098_cov_75_010510_917.
- Fe2+ [periplasm] + GTP [cytosol] + H2O [cytosol] => Fe2+ [cytosol] + GDP [cytosol] + H+ [cytosol] + Phosphate [cytosol]. Iron (II) transport via ABC system (GTP) (periplasm), encoded by NODE_2_length_1045098_cov_75_010510_804.
- Fe2+ [cytosol] + H+ [periplasm] + Potassium [periplasm] => Fe2+ [periplasm] + H+ [cytosol] + Potassium [cytosol]. Iron(II) transport out via antiport (periplasm), encoded by NODE_4_length_438436_cov_103_358991_46 or NODE_5_length_308367_cov_102_407451_85 or (NODE_4_length_438436_cov_103_358991_46 and NODE_5_length_308367_cov_102_407451_85).
- ATP [cytosol] + Reduced glutathione [cytosol] + H2O [cytosol] => ADP [cytosol] + Reduced glutathione [periplasm] + H+ [cytosol] + Phosphate [cytosol]. Glutathione export via ABC system (cytoplasm to periplasm), encoded by NODE_1_length_1058893_cov_77_315366_952 or (NODE_3_length_989594_cov_103_351941_196 and NODE_3_length_989594_cov_103_351941_197).
- ATP [cytosol] + Reduced glutathione [periplasm] + H2O [cytosol] => ADP [cytosol] + Reduced glutathione [cytosol] + H+ [cytosol] + Phosphate [cytosol]. Reduced glutathione via ABC system (periplasm), encoded by (NODE_1_length_1058893_cov_77_315366_779 and NODE_1_length_1058893_cov_77_315366_787) or (NODE_1_length_1058893_cov_77_315366_779 and NODE_1_length_1058893_cov_77_315366_787 and NODE_1_length_1058893_cov_77_315366_788).
- H+ [periplasm] + L-Homoserine [cytosol] => H+ [cytosol] + L-Homoserine [periplasm]. L-homoserineserine efflux via proton symport, encoded by NODE_3_length_989594_cov_103_351941_308.
- H+ [periplasm] + L-Homoserine [periplasm] => H+ [cytosol] + L-Homoserine [cytosol]. L homoserine via proton symport, no gene assigned.
- H+ [periplasm] + Inosine [periplasm] => H+ [cytosol] + Inosine [cytosol]. Inosine transport in via proton symport (periplasm), encoded by NODE_3_length_989594_cov_103_351941_236.
- H+ [periplasm] + Inosine [cytosol] => H+ [cytosol] + Inosine [periplasm]. Inosine transport out via proton antiport (perisplasm), no gene assigned.
- Manganese [cytosol] => Manganese [periplasm]. Manganese transport in via permease (no H+), no gene assigned.
- H+ [periplasm] + Manganese [periplasm] => H+ [cytosol] + Manganese [cytosol]. Manganese (Mn+2) transport in via proton symport (periplasm), encoded by NODE_4_length_438436_cov_103_358991_170.
- ATP [cytosol] + H2O [cytosol] + Protoheme [periplasm] => ADP [cytosol] + H+ [cytosol] + Protoheme [cytosol] + Phosphate [cytosol]. Protoheme transport via ABC system  periplasm to cytosol, no gene assigned.
- ATP [cytosol] + H2O [cytosol] + Protoheme [cytosol] => ADP [cytosol] + H+ [cytosol] + Protoheme [periplasm] + Phosphate [cytosol]. Protoheme transport via ABC system (periplasm) (EC 3.6.3.41), encoded by NODE_5_length_308367_cov_102_407451_154.
- ATP [cytosol] + H2O [cytosol] + Spermidine [periplasm] => ADP [cytosol] + H+ [cytosol] + Phosphate [cytosol] + Spermidine [cytosol]. Spermidine transport via ABC system (periplasm) (EC 3.6.3.31), encoded by NODE_4_length_438436_cov_103_358991_386.
- H+ [periplasm] + Spermidine [cytosol] => H+ [cytosol] + Spermidine [periplasm]. Spermidine transport out via proton antiport (periplasm), encoded by NODE_1_length_1058893_cov_77_315366_169 and NODE_3_length_989594_cov_103_351941_714.
- ATP [cytosol] + H2O [cytosol] + L-Threonine [periplasm] => ADP [cytosol] + H+ [cytosol] + Phosphate [cytosol] + L-Threonine [cytosol]. L-threonine transport via ABC system (periplasm), encoded by NODE_3_length_989594_cov_103_351941_555.
- H+ [periplasm] + L-Threonine [cytosol] => H+ [cytosol] + L-Threonine [periplasm]. L-threonine efflux transport via proton antiport (periplasm), encoded by NODE_3_length_989594_cov_103_351941_308.